Path2Models BMID000000142363: Peptidoglycan biosynthesis
Organism: Shewanella baltica OS117
14 reactions and 10 genes.
The model assigns no subsystems; reactions are grouped by the KEGG pathway of their KEGG reaction, so a group may be only a fragment of its pathway. Arrows are two-way because the pipeline did not curate directions.

1. UDP-N-acetylmuramoyl-L-alanyl-D-glutamyl-meso-2,6-diaminoheptanedioate:D-alanyl-D-alanine ligase(ADP-forming) (MNXR5251_i), EC 6.3.2.10, 6.3.2.15
   H(+) + UDP-N-acetylmuramoyl-L-alanyl-D-glutamyl-6-carboxy-L-lysyl-D-alanyl-D-alanine + ADP + phosphate <-> UDP-N-acetylmuramoyl-L-alanyl-D-gamma-glutamyl-meso-2,6-diaminoheptanedioate(4-) + ATP + D-alanyl-D-alanine  (intracellular)
   Genes: Sbal117_0501

2. D-alanine:D-alanine ligase (ADP-forming) (MNXR614_i), EC 6.3.2.4
   H(+) + D-alanyl-D-alanine + ADP + phosphate <-> 2 D-alanine zwitterion + ATP  (intracellular)
   Genes: Sbal117_2407

3. UDP-N-acetylmuramoyl-L-alanyl-D-glutamyl-L-lysine:alanyl-D-alanine ligase (ADP-forming) (MNXR56012_i), EC 6.3.2.10
   H(+) + ADP + UDP-N-acetyl-alpha-D-muramoyl-L-alanyl-gamma-D-glutamyl-L-lysyl-D-alanyl-D-alanine + phosphate <-> ATP + D-alanyl-D-alanine + UDP-N-acetylmuramoyl-L-alanyl-D-gamma-glutamyl-L-lysine(3-)  (intracellular)
   Genes: Sbal117_0501

4. UDP-N-acetylmuramoyl-L-alanyl-D-glutamate:(L)-meso-2,6-diaminoheptanedioate gamma-ligase (ADP-forming) (MNXR5186_i), EC 6.3.2.13
   H(+) + UDP-N-acetylmuramoyl-L-alanyl-D-gamma-glutamyl-meso-2,6-diaminoheptanedioate(4-) + ADP + phosphate <-> ATP + meso-2,6-diaminopimelic acid dizwitterion + UDP-N-acetylmuramoyl-L-alanyl-D-glutamate(4-)  (intracellular)
   Genes: Sbal117_0500

5. UDP-N-acetylmuramoyl-L-alanine:D-glutamate ligase(ADP-forming) (MNXR5205_i), EC 6.3.2.9
   H(+) + ADP + phosphate + UDP-N-acetylmuramoyl-L-alanyl-D-glutamate(4-) <-> UDP-N-acetylmuramoyl-L-alaninate(3-) + ATP + D-glutamate  (intracellular)
   Genes: Sbal117_0503

6. UDP-N-acetylmuramate:L-alanine ligase (ADP-forming) (MNXR55986_i), EC 6.3.2.8
   H(+) + UDP-N-acetylmuramoyl-L-alaninate(3-) + ADP + phosphate <-> ATP + L-alanine zwitterion + UDP-N-acetyl-alpha-D-muramate  (intracellular)
   Genes: Sbal117_0506

7. UDP-N-acetylmuramate:NADP+ oxidoreductase (MNXR56251_i), EC 1.1.1.158
   H(+) + NADH(2-) + UDP-N-acetyl-3-O-(1-carboxylatovinyl)-alpha-D-glucosamine <-> UDP-N-acetyl-alpha-D-muramate + NAD(+)  (intracellular)
   Genes: Sbal117_4343

8. UDP-N-acetylmuramate:NADP+ oxidoreductase (MNXR55988_i), EC 1.1.1.158
   H(+) + UDP-N-acetyl-3-O-(1-carboxylatovinyl)-alpha-D-glucosamine + NADPH <-> NADP(+) + UDP-N-acetyl-alpha-D-muramate  (intracellular)
   Genes: Sbal117_4343

9. undecaprenyl-diphosphate phosphohydrolase (MNXR56541_i), EC 3.6.1.27
   H2O + Undecaprenyl diphosphate <-> H(+) + ditrans,octacis-undecaprenyl phosphate + phosphate  (intracellular)
   Genes: Sbal117_1252

10. UDPMurAc(oyl-L-Ala-D-gamma-Glu-L-Lys-D-Ala-D-Ala):undecaprenyl-phosphate phospho-N-acetylmuramoyl-pentapeptide-transferase (MNXR59903_i), EC 2.7.8.13
   undecaprenyldiphosphonato-N-acetylmuramoyl-L-alanyl-D-gamma-glutamyl-L-lysyl-D-alanyl-D-alanine + UMP(2-) <-> UDP-N-acetyl-alpha-D-muramoyl-L-alanyl-gamma-D-glutamyl-L-lysyl-D-alanyl-D-alanine + ditrans,octacis-undecaprenyl phosphate  (intracellular)
   Genes: Sbal117_0502

11. UDP-N-acetylmuramoyl-L-alanyl-gamma-D-glutamyl-meso-2,6-diaminopimeloyl-D-alanyl-D-alanine:undecaprenyl-phosphate phospho-N-acetylmuramoyl-pentapeptide-transferase (MNXR36199_i), EC 2.7.8.13
   UDP-N-acetylmuramoyl-L-alanyl-D-glutamyl-6-carboxy-L-lysyl-D-alanyl-D-alanine + ditrans,octacis-undecaprenyl phosphate <-> N-acetylmuramoyl-L-alanyl-D-glutamyl-meso-2,6-diaminopimelyl-D-alanyl-D-alanine-diphosphoundecaprenol + UMP(2-)  (intracellular)
   Genes: Sbal117_0502

12. UDP-N-acetyl-D-glucosamine:undecaprenyl-diphospho-N-acetylmuramoyl-L-alanyl-gamma-D-glutamyl-meso-2,6-diaminopimeloyl-D-alanyl-D-alanine 4-beta-N-acetylglucosaminlytransferase (MNXR55985_i), EC 2.4.1.227
   H(+) + N-acetylmuramoyl-L-alanyl-D-glutamyl-meso-2,6-diaminopimelyl-D-alanyl-D-alanine-diphosphoundecaprenyl-N-acetylglucosamine + UDP <-> N-acetylmuramoyl-L-alanyl-D-glutamyl-meso-2,6-diaminopimelyl-D-alanyl-D-alanine-diphosphoundecaprenol + UDP-N-acetyl-alpha-D-glucosamine(2-)  (intracellular)
   Genes: Sbal117_0505

13. Phosphoenolpyruvate:UDP-N-acetyl-D-glucosamine 1-carboxyvinyl-transferase (MNXR55980_i), EC 2.5.1.7
   UDP-N-acetyl-alpha-D-glucosamine(2-) + phosphoenolpyruvate <-> UDP-N-acetyl-3-O-(1-carboxylatovinyl)-alpha-D-glucosamine + phosphate  (intracellular)
   Genes: Sbal117_3806

14. UDP-N-acetyl-D-glucosamine:N-acetyl-alpha-D-muramyl(oyl-L-Ala-gamma-D-Glu-L-Lys-D-Ala-D-Ala)-diphosphoundecaprenol 4-beta-N-acetylglucosaminlytransferase (MNXR55984_i), EC 2.4.1.227
   H(+) + undecaprenyldiphosphonato-N-acetyl-(N-acetylglucosaminyl)muramoyl-L-alanyl-gamma-D-glutamyl-L-lysyl-D-alanyl-D-alanine + UDP <-> undecaprenyldiphosphonato-N-acetylmuramoyl-L-alanyl-D-gamma-glutamyl-L-lysyl-D-alanyl-D-alanine + UDP-N-acetyl-alpha-D-glucosamine(2-)  (intracellular)
   Genes: Sbal117_0505

Genes: Sbal117_0501, Sbal117_0500, Sbal117_0506, Sbal117_0503, Sbal117_2407, Sbal117_3806, Sbal117_4343, Sbal117_1252, Sbal117_0505, Sbal117_0502